Lactobacillus ceti DSM 22408 (Tjmoutinho/Lactobacillus): Transport
Organism: Ligilactobacillus ceti DSM 22408
89 reactions and 37 genes.
The model file names no subsystems; reactions are grouped by the subsystem or pathway that their identifiers have in BiGG, VMH, KEGG or MetaCyc, so a group may be only a fragment of its pathway.

- H2O [cytosol] + ATP [cytosol] + Pb [cytosol] => ADP [cytosol] + Phosphate [cytosol] + H+ [cytosol] + Pb [extracellular]. Lead (Pb+2) ABC transporter, encoded by 1122146_._4_._peg_._1229 or 1122146_._4_._peg_._1238 or 1122146_._4_._peg_._1256.
- Glycine [extracellular] + H+ [extracellular] <=> Glycine [cytosol] + H+ [cytosol]. glycine transport in/out via proton symport (EC 2.A.3.1.-), encoded by 1122146_._4_._peg_._1116 or 1122146_._4_._peg_._466.
- H2O [cytosol] + ATP [cytosol] + L-alanylglycine [extracellular] => ADP [cytosol] + Phosphate [cytosol] + H+ [cytosol] + L-alanylglycine [cytosol]. oligopeptide-transporting ATPase (EC 3.6.3.23, 3.A.1.5.-), encoded by 1122146_._4_._peg_._339 or 1122146_._4_._peg_._337 or 1122146_._4_._peg_._338 or (1122146_._4_._peg_._335 or 1122146_._4_._peg_._880).
- H2O [cytosol] + ATP [cytosol] + ala-L-Thr-L [extracellular] => ADP [cytosol] + Phosphate [cytosol] + H+ [cytosol] + ala-L-Thr-L [cytosol]. Dipeptide transport via ABC system (ala-thr) (EC 3.A.1.5.-), encoded by 1122146_._4_._peg_._339 or 1122146_._4_._peg_._337 or 1122146_._4_._peg_._338 or (1122146_._4_._peg_._335 or 1122146_._4_._peg_._880).
- H2O [cytosol] + ATP [cytosol] + ala-L-glu-L [extracellular] => ADP [cytosol] + Phosphate [cytosol] + H+ [cytosol] + ala-L-glu-L [cytosol]. Dipeptide transport via ABC system (ala-glu) (EC 3.A.1.5.-), encoded by 1122146_._4_._peg_._339 or 1122146_._4_._peg_._337 or 1122146_._4_._peg_._338 or (1122146_._4_._peg_._335 or 1122146_._4_._peg_._880).
- Phosphoenolpyruvate [cytosol] + Salicin [extracellular] <=> Pyruvate [cytosol] + Salicin-6P [cytosol]. salicin transport via PEP:Pyr PTS, encoded by 1122146_._4_._peg_._298.
- Phosphoenolpyruvate [cytosol] + GLUM [extracellular] <=> Pyruvate [cytosol] + D-Glucosamine phosphate [cytosol]. D-glucosamine transport via PEP:Pyr PTS, encoded by 1122146_._4_._peg_._298.
- Phosphoenolpyruvate [cytosol] + D-Fructose [extracellular] <=> Pyruvate [cytosol] + D-fructose-1-phosphate [cytosol]. D-fructose transport via PEP:Pyr PTS, encoded by 1122146_._4_._peg_._298.
- Phosphoenolpyruvate [cytosol] + D-Mannitol [extracellular] <=> Pyruvate [cytosol] + D-mannitol-1-phosphate [cytosol]. mannitol transport via PEP:Pyr PTS, encoded by 1122146_._4_._peg_._298.
- Phosphoenolpyruvate [cytosol] + Maltose [extracellular] <=> Pyruvate [cytosol] + maltose-6-phosphate [cytosol]. maltose transport via PEP:Pyr PTS, encoded by 1122146_._4_._peg_._298.
- Phosphoenolpyruvate [cytosol] + Sucrose [extracellular] <=> Pyruvate [cytosol] + 6-Phosphosucrose [cytosol]. sucrose transport via PEP:Pyr PTS, encoded by 1122146_._4_._peg_._298.
- Phosphoenolpyruvate [cytosol] + Dulcose [extracellular] <=> Pyruvate [cytosol] + Galactitol 1-phosphate [cytosol]. Galactitol transport via PEP:Pyr PTS, encoded by 1122146_._4_._peg_._298.
- Phosphoenolpyruvate [cytosol] + N-Acetyl-D-glucosamine [extracellular] <=> Pyruvate [cytosol] + N-Acetyl-D-glucosamine 6-phosphate [cytosol]. N-Acetyl-D-glucosamine transport via PEP:Pyr PTS, encoded by 1122146_._4_._peg_._298.
- Phosphoenolpyruvate [cytosol] + Ursin [extracellular] <=> Pyruvate [cytosol] + Arbutin-6P [cytosol]. arbutin transport via PEP:Pyr PTS, encoded by 1122146_._4_._peg_._298.
- Phosphoenolpyruvate [cytosol] + Sorbitol [extracellular] <=> Pyruvate [cytosol] + Sorbitol 6-phosphate [cytosol]. D-sorbitol transport via PEP:Pyr PTS, encoded by 1122146_._4_._peg_._298.
- Phosphoenolpyruvate [cytosol] + D-Mannose [extracellular] <=> Pyruvate [cytosol] + D-mannose-6-phosphate [cytosol]. D-mannose transport via PEP:Pyr PTS, encoded by 1122146_._4_._peg_._1233 or (1122146_._4_._peg_._1231 and 1122146_._4_._peg_._1231 and 1122146_._4_._peg_._1232 and 1122146_._4_._peg_._298).
- D-Glucose [extracellular] + Phosphoenolpyruvate [cytosol] <=> Pyruvate [cytosol] + D-glucose-6-phosphate [cytosol]. D-glucose transport via PEP:Pyr PTS, encoded by 1122146_._4_._peg_._298.
- Phosphoenolpyruvate [cytosol] + TRHL [extracellular] <=> Pyruvate [cytosol] + Trehalose 6-phosphate [cytosol]. trehalose transport via PEP:Pyr PTS, encoded by 1122146_._4_._peg_._298.
- Phosphoenolpyruvate [cytosol] + CELB [extracellular] <=> Pyruvate [cytosol] + cellobiose 6-phoshate [cytosol]. cellobiose transport via PEP:Pyr PTS, encoded by (1122146_._4_._peg_._45 and 1122146_._4_._peg_._47) or 1122146_._4_._peg_._46.
- H2O [cytosol] + ATP [cytosol] + Cd2+ [cytosol] => ADP [cytosol] + Phosphate [cytosol] + H+ [cytosol] + Cd2+ [extracellular]. Cadmium-translocating P-type ATPase (EC 3.6.3.3, 3.6.3.46, 3.A.3.-.-), encoded by 1122146_._4_._peg_._1229 or 1122146_._4_._peg_._1238 or 1122146_._4_._peg_._1256.
- H2O [cytosol] => H2O [extracellular]. H2Ot5, no gene assigned.
- NADH [cytosol] + NADP [cytosol] + 2 H+ [extracellular] <=> NAD [cytosol] + NADPH [cytosol] + 2 H+ [cytosol]. NAD(P) transhydrogenase (EC 1.6.1.1), encoded by (1122146_._4_._peg_._160 or 1122146_._4_._peg_._161) and (1122146_._4_._peg_._162 or 1122146_._4_._peg_._163).
- H2O [cytosol] + ATP [cytosol] + Cys-Gly [extracellular] => ADP [cytosol] + Phosphate [cytosol] + H+ [cytosol] + Cys-Gly [cytosol]. oligopeptide-transporting ATPase (EC 3.6.3.23, 3.A.1.5.-), encoded by 1122146_._4_._peg_._339 or 1122146_._4_._peg_._337 or 1122146_._4_._peg_._338 or (1122146_._4_._peg_._335 or 1122146_._4_._peg_._880).
- H2O [cytosol] + ATP [cytosol] + Gly-Met [extracellular] => ADP [cytosol] + Phosphate [cytosol] + H+ [cytosol] + Gly-Met [cytosol]. oligopeptide-transporting ATPase (EC 3.6.3.23, 3.A.1.5.-), encoded by 1122146_._4_._peg_._339 or 1122146_._4_._peg_._337 or 1122146_._4_._peg_._338 or (1122146_._4_._peg_._335 or 1122146_._4_._peg_._880).
- H2O [cytosol] + ATP [cytosol] + Zn2+ [extracellular] => ADP [cytosol] + Phosphate [cytosol] + Zn2+ [cytosol] + H+ [cytosol]. zinc transport via ABC system (EC 3.A.1.15.-, 7.2.2.s), encoded by 1122146_._4_._peg_._1260.
- H2O [cytosol] + ATP [cytosol] + ala-L-asp-L [extracellular] => ADP [cytosol] + Phosphate [cytosol] + H+ [cytosol] + ala-L-asp-L [cytosol]. oligopeptide-transporting ATPase (EC 3.6.3.23, 3.A.1.5.-), encoded by 1122146_._4_._peg_._339 or 1122146_._4_._peg_._337 or 1122146_._4_._peg_._338 or (1122146_._4_._peg_._335 or 1122146_._4_._peg_._880).
- H2O [cytosol] + ATP [cytosol] + Gly-Phe [extracellular] => ADP [cytosol] + Phosphate [cytosol] + H+ [cytosol] + Gly-Phe [cytosol]. Gly-Phe ABC transporters (EC 3.A.1.5.-), encoded by 1122146_._4_._peg_._339 or 1122146_._4_._peg_._337 or 1122146_._4_._peg_._338 or (1122146_._4_._peg_._335 or 1122146_._4_._peg_._880).
- H+ [extracellular] + D-Serine [extracellular] <=> H+ [cytosol] + D-Serine [cytosol]. D-serine transport via proton symport (EC 2.A.3.1.-), encoded by 1122146_._4_._peg_._1116 or 1122146_._4_._peg_._466.
- L-Serine [extracellular] + H+ [extracellular] <=> L-Serine [cytosol] + H+ [cytosol]. SERt2 (EC 2.A.42.-.-), encoded by 1122146_._4_._peg_._1116 or 1122146_._4_._peg_._466.
- H2O [cytosol] + ATP [cytosol] + Gly-Cys [extracellular] => ADP [cytosol] + Phosphate [cytosol] + H+ [cytosol] + Gly-Cys [cytosol]. Gly-Cys ABC transporters (EC 3.A.1.5.-), encoded by 1122146_._4_._peg_._339 or 1122146_._4_._peg_._337 or 1122146_._4_._peg_._338 or (1122146_._4_._peg_._335 or 1122146_._4_._peg_._880).
- H+ [extracellular] + XAN [extracellular] <=> H+ [cytosol] + XAN [cytosol]. Xanthine ion-coupled transport (EC 2.A.40.-.-), encoded by 1122146_._4_._peg_._204.
- H2O [cytosol] + ATP [cytosol] + Gly-Gln [extracellular] => ADP [cytosol] + Phosphate [cytosol] + H+ [cytosol] + Gly-Gln [cytosol]. oligopeptide-transporting ATPase (EC 3.6.3.23, 3.A.1.5.-), encoded by 1122146_._4_._peg_._339 or 1122146_._4_._peg_._337 or 1122146_._4_._peg_._338 or (1122146_._4_._peg_._335 or 1122146_._4_._peg_._880).
- H+ [extracellular] + Riboflavin [extracellular] <=> H+ [cytosol] + Riboflavin [cytosol]. riboflavin transport in via proton symport, encoded by 1122146_._4_._peg_._895.
- H+ [extracellular] + D-Alanine [extracellular] <=> H+ [cytosol] + D-Alanine [cytosol]. D-alanine transport via proton symport (EC 2.A.3.1.-), encoded by (1122146_._4_._peg_._1116 or 1122146_._4_._peg_._466) or (1122146_._4_._peg_._1116 or 1122146_._4_._peg_._466).
- H+ [extracellular] + Galactose [extracellular] <=> H+ [cytosol] + Galactose [cytosol]. D-galactose transport in via proton symport, encoded by 1122146_._4_._peg_._52.
- H+ [extracellular] + Cytosine [extracellular] <=> H+ [cytosol] + Cytosine [cytosol]. cytosine transport in via proton symport, encoded by 1122146_._4_._peg_._533.
- L-Lysine [extracellular] + H+ [extracellular] <=> L-Lysine [cytosol] + H+ [cytosol]. L-lysine reversible transport via proton symport, encoded by 1122146_._4_._peg_._1293.
- H2O [cytosol] + ATP [cytosol] + Gly-Tyr [extracellular] => ADP [cytosol] + Phosphate [cytosol] + H+ [cytosol] + Gly-Tyr [cytosol]. Gly-Try ABC transporters (EC 3.A.1.5.-), encoded by 1122146_._4_._peg_._339 or 1122146_._4_._peg_._337 or 1122146_._4_._peg_._338 or (1122146_._4_._peg_._335 or 1122146_._4_._peg_._880).
- H2O [cytosol] + ATP [cytosol] + fe3 [extracellular] => ADP [cytosol] + Phosphate [cytosol] + H+ [cytosol] + fe3 [cytosol]. ATP phosphohydrolase (ferric-ion-transporting) (EC 3.6.3.30, 7.2.2.e), no gene assigned.
- H+ [cytosol] + Na+ [extracellular] <=> H+ [extracellular] + Na+ [cytosol]. Proton sodium antiport, encoded by 1122146_._4_._peg_._1166 or 1122146_._4_._peg_._191 or (1122146_._4_._peg_._191 and 1122146_._4_._peg_._311).
- Mn2+ [extracellular] + H+ [extracellular] => Mn2+ [cytosol] + H+ [cytosol]. manganese transport in via proton symport (EC 2.A.55.-.-), encoded by 1122146_._4_._peg_._894.
- Co2+ [cytosol] <=> Co2+ [extracellular]. cobalt transport in/out via permease (no H+), encoded by 1122146_._4_._peg_._179.
- H2O [cytosol] + ATP [cytosol] + Hg2+ [cytosol] => ADP [cytosol] + Phosphate [cytosol] + H+ [cytosol] + Hg2+ [extracellular]. Mercury (Hg+2) ABC transporter, encoded by 1122146_._4_._peg_._1229 or 1122146_._4_._peg_._1238 or 1122146_._4_._peg_._1256.
- H2O [cytosol] + ATP [cytosol] + Ala-Leu [extracellular] => ADP [cytosol] + Phosphate [cytosol] + H+ [cytosol] + Ala-Leu [cytosol]. oligopeptide-transporting ATPase (EC 3.6.3.23, 3.A.1.5.-), encoded by 1122146_._4_._peg_._339 or 1122146_._4_._peg_._337 or 1122146_._4_._peg_._338 or (1122146_._4_._peg_._335 or 1122146_._4_._peg_._880).
- H2O [cytosol] + ATP [cytosol] + gly-asp-L [extracellular] => ADP [cytosol] + Phosphate [cytosol] + H+ [cytosol] + gly-asp-L [cytosol]. oligopeptide-transporting ATPase (EC 3.6.3.23), encoded by 1122146_._4_._peg_._339 or 1122146_._4_._peg_._337 or 1122146_._4_._peg_._338 or (1122146_._4_._peg_._335 or 1122146_._4_._peg_._880).
- H+ [extracellular] + HYXN [extracellular] <=> H+ [cytosol] + HYXN [cytosol]. Hypoxanthine ion-coupled transport, encoded by 1122146_._4_._peg_._234.
- H2O [cytosol] + ATP [cytosol] + gly-pro-L [extracellular] => ADP [cytosol] + Phosphate [cytosol] + H+ [cytosol] + gly-pro-L [cytosol]. Dipeptide transport via ABC system (gly-pro-L) (EC 3.A.1.5.-), encoded by 1122146_._4_._peg_._339 or 1122146_._4_._peg_._337 or 1122146_._4_._peg_._338 or (1122146_._4_._peg_._335 or 1122146_._4_._peg_._880).
- Sulfate [extracellular] + H+ [extracellular] <=> Sulfate [cytosol] + H+ [cytosol]. sulfate transport in via proton symport (EC 2.A.53.-.-), encoded by 1122146_._4_._peg_._1008.
- H2O [cytosol] + ATP [cytosol] + Gly-Leu [extracellular] => ADP [cytosol] + Phosphate [cytosol] + H+ [cytosol] + Gly-Leu [cytosol]. Gly-Leu ABC transporters (EC 3.A.1.5.-), encoded by 1122146_._4_._peg_._339 or 1122146_._4_._peg_._337 or 1122146_._4_._peg_._338 or (1122146_._4_._peg_._335 or 1122146_._4_._peg_._880).
- H2O [cytosol] + ATP [cytosol] + BIOT [extracellular] => ADP [cytosol] + Phosphate [cytosol] + H+ [cytosol] + BIOT [cytosol]. Biotin ABC transporter, encoded by 1122146_._4_._peg_._382.
- O2 [extracellular] <=> O2 [cytosol]. O2 transport via diffusion, no gene assigned.
- H2O [cytosol] + ATP [cytosol] + gly-glu-L [extracellular] => ADP [cytosol] + Phosphate [cytosol] + H+ [cytosol] + gly-glu-L [cytosol]. Dipeptide transport via ABC system (gly-glu), encoded by 1122146_._4_._peg_._339 or 1122146_._4_._peg_._337 or 1122146_._4_._peg_._338 or (1122146_._4_._peg_._335 or 1122146_._4_._peg_._880).
- H2O [cytosol] + ATP [cytosol] + Ala-Gln [extracellular] => ADP [cytosol] + Phosphate [cytosol] + H+ [cytosol] + Ala-Gln [cytosol]. oligopeptide-transporting ATPase (EC 3.6.3.23, 3.A.1.5.-), encoded by 1122146_._4_._peg_._339 or 1122146_._4_._peg_._337 or 1122146_._4_._peg_._338 or (1122146_._4_._peg_._335 or 1122146_._4_._peg_._880).
- H+ [extracellular] + Uracil [extracellular] <=> H+ [cytosol] + Uracil [cytosol]. Uracil permease (EC 2.A.40.-.-), encoded by 1122146_._4_._peg_._842.
- H2O [cytosol] + ATP [cytosol] + met-L-ala-L [extracellular] => ADP [cytosol] + Phosphate [cytosol] + H+ [cytosol] + met-L-ala-L [cytosol]. Dipeptide transport via ABC system (met-ala) (EC 3.A.1.5.-), encoded by 1122146_._4_._peg_._339 or 1122146_._4_._peg_._337 or 1122146_._4_._peg_._338 or (1122146_._4_._peg_._335 or 1122146_._4_._peg_._880).
- H2O [cytosol] + ATP [cytosol] + gly-asn-L [extracellular] => ADP [cytosol] + Phosphate [cytosol] + H+ [cytosol] + gly-asn-L [cytosol]. Dipeptide transport via ABC system (gly-asn) (EC 3.A.1.5.-), encoded by 1122146_._4_._peg_._339 or 1122146_._4_._peg_._337 or 1122146_._4_._peg_._338 or (1122146_._4_._peg_._335 or 1122146_._4_._peg_._880).
- K+ [extracellular] <=> K+ [cytosol]. Potassium uptake (EC 1.A.1.-.-), encoded by 1122146_._4_._peg_._1130.
- H2O [cytosol] + ATP [cytosol] + Ala-His [extracellular] => ADP [cytosol] + Phosphate [cytosol] + H+ [cytosol] + Ala-His [cytosol]. oligopeptide-transporting ATPase (EC 3.6.3.23, 3.A.1.5.-), encoded by 1122146_._4_._peg_._339 or 1122146_._4_._peg_._337 or 1122146_._4_._peg_._338 or (1122146_._4_._peg_._335 or 1122146_._4_._peg_._880).
- CO2 [extracellular] <=> CO2 [cytosol]. CO2 transporter via diffusion, no gene assigned.
- H+ [extracellular] + Triphosphate [extracellular] => H+ [cytosol] + Triphosphate [cytosol]. Tripolyphosphate transport in via proton symport, no gene assigned.
- L-Tryptophan [extracellular] + H+ [extracellular] => L-Tryptophan [cytosol] + H+ [cytosol]. L-tryptophan transport in via proton symport (EC 2.A.3.1.-), no gene assigned.
- H2O [cytosol] + ATP [cytosol] + Spermidine [extracellular] => ADP [cytosol] + Phosphate [cytosol] + H+ [cytosol] + Spermidine [cytosol]. spermidine transport via ABC system (EC 3.6.3.31), no gene assigned.
- H+ [extracellular] + L-Valine [extracellular] => H+ [cytosol] + L-Valine [cytosol]. L-valine transport in via proton symport, no gene assigned.
- dGTP [extracellular] => dGTP [cytosol]. Dinucleoside transport (dGTP), no gene assigned.
- Menaquinone 7 [extracellular] => Menaquinone 7 [cytosol]. Menaquinone transport, no gene assigned.
- Lanosterol [extracellular] => Lanosterol [cytosol]. ATP-dependent permease AUS1, no gene assigned.
- NADP [extracellular] => NADP [cytosol]. NADP transporter, no gene assigned.
- GTP [extracellular] => GTP [cytosol]. Nucleoside transport (GTP), no gene assigned.
- H+ [extracellular] + Thiamine phosphate [extracellular] => H+ [cytosol] + Thiamine phosphate [cytosol]. Trimetaphosphate transport in via proton symport, no gene assigned.
- Cl- [extracellular] => Cl- [cytosol]. chlorideion transport out via diffusion, no gene assigned.
- H+ [extracellular] + Putrescine [extracellular] => H+ [cytosol] + Putrescine [cytosol]. Transport of putrescine, extracellular, no gene assigned.
- H+ [extracellular] + ocdca [extracellular] => H+ [cytosol] + ocdca [cytosol]. Octadecanoate transport via proton symport, no gene assigned.
- TTP [extracellular] => TTP [cytosol]. dTTP reversible uniport, no gene assigned.
- H+ [extracellular] + 4-Hydroxybenzoate [extracellular] => H+ [cytosol] + 4-Hydroxybenzoate [cytosol]. 4-Hydroxybenzoate transport via proton symport, no gene assigned.
- H2O [cytosol] + ATP [cytosol] + meso-2,6-Diaminopimelate [extracellular] => ADP [cytosol] + Phosphate [cytosol] + H+ [cytosol] + meso-2,6-Diaminopimelate [cytosol]. M-diaminopimelic acid ABC transport (EC 7.4.2.-), no gene assigned.
- H2O [cytosol] + ATP [cytosol] + Heme [extracellular] => ADP [cytosol] + Phosphate [cytosol] + Heme [cytosol] + H+ [cytosol]. Heme transport via ABC system, no gene assigned.
- Ca2+ [extracellular] + H+ [cytosol] => Ca2+ [cytosol] + H+ [extracellular]. calcium transport in/out via proton antiporter (EC 2.A.19.-.-), no gene assigned.
- Succinate [cytosol] + H+ [cytosol] => Succinate [extracellular] + H+ [extracellular]. Transport of succinate, extracellular (EC 2.A.56.-.-), no gene assigned.
- H2O [cytosol] + ATP [cytosol] + Cobinamide [extracellular] => ADP [cytosol] + Phosphate [cytosol] + H+ [cytosol] + Cobinamide [cytosol]. Cobinamide transport via ABC system (EC 7.6.2.g), no gene assigned.
- CoA [extracellular] => CoA [cytosol]. CoA transporter, no gene assigned.
- H+ [extracellular] + L-Isoleucine [extracellular] => H+ [cytosol] + L-Isoleucine [cytosol]. Branched chain amino acid:H+ symporter (Isoleucine), no gene assigned.
- dATP [extracellular] => dATP [cytosol]. Dinucleoside transport (dATP), no gene assigned.
- H+ [extracellular] + Folate [extracellular] => H+ [cytosol] + Folate [cytosol]. folate transport via proton simport, no gene assigned.
- 2 H+ [cytosol] + Fumarate [cytosol] => 2 H+ [extracellular] + Fumarate [extracellular]. Fumarate transport via proton symport (2 H), no gene assigned.
- L-Arginine [extracellular] + H+ [extracellular] => L-Arginine [cytosol] + H+ [cytosol]. ARGt2, no gene assigned.
- H2O [cytosol] + ATP [cytosol] + Cu2+ [extracellular] => ADP [cytosol] + Phosphate [cytosol] + Cu2+ [cytosol] + H+ [cytosol]. Copper transport via ABC system, encoded by 1122146_._4_._peg_._1229 or 1122146_._4_._peg_._1238 or 1122146_._4_._peg_._1256.
- H2O [cytosol] + ATP [cytosol] + Cu2+ [cytosol] => ADP [cytosol] + Phosphate [cytosol] + Cu2+ [extracellular] + H+ [cytosol]. Copper-transporting ATPase (EC 3.6.3.-, 3.6.3.4, 3.A.3.-.-), encoded by 1122146_._4_._peg_._1229 or 1122146_._4_._peg_._1238 or 1122146_._4_._peg_._1256.
- H2O [cytosol] + ATP [cytosol] + Mg [extracellular] => ADP [cytosol] + Phosphate [cytosol] + H+ [cytosol] + Mg [cytosol]. Mg2+-importing ATPase (EC 3.6.3.2, 7.2.2.m), no gene assigned.
- Mg [cytosol] <=> Mg [extracellular]. magnesium transport in/out via permease (no H+) (EC 1.A.35.-.-), encoded by 1122146_._4_._peg_._179.